bin20.fa_assembly.RAST.mdl (vicru93/Community-scale-metabolic-modelling-in-AD), a genome-scale metabolic model of an organism or community that the file does not name: subsystems with one or two reactions
The model file names no subsystems; reactions are grouped by the subsystem or pathway that their identifiers have in BiGG, VMH, KEGG or MetaCyc, so a group may be only a fragment of its pathway.

Amino Acid Metabolism
- H2O + gly-asp-L ⇌ Glycine + L-Aspartate in the cytosol. aminopeptidase (EC 3.4.13.18), encoded by bin20.fa_assembly.RAST.CDS.277_mRNA and bin20.fa_assembly.RAST.CDS.277.
- H2O + gly-glu-L ⇌ L-Glutamate + Glycine in the cytosol. methionyl aminopeptidase, encoded by bin20.fa_assembly.RAST.CDS.277_mRNA and bin20.fa_assembly.RAST.CDS.277.

(aminomethyl)phosphonate degradation
- H2O + PPi → 2 Phosphate + H+ in the cytosol. diphosphate phosphohydrolase (EC 3.6.1.1), encoded by bin20.fa_assembly.RAST.CDS.689 and bin20.fa_assembly.RAST.CDS.689_mRNA.

Cysteine Metabolism
- H2S2O3 + O-Acetyl-L-serine + trdrd → Acetate + H+ + Sulfite + L-Cysteine + trdox in the cytosol. O3-acetyl-L-serine:thiosulfate 2-amino-2-carboxyethyltransferase (reducing, L-cysteine-forming) (EC 2.5.1.49, 2.5.1.47), encoded by bin20.fa_assembly.RAST.CDS.1143_mRNA and bin20.fa_assembly.RAST.CDS.1143.
- H2O + Adenosine 3-5-bisphosphate → Phosphate + AMP in the cytosol. Adenosine 3',5'-bisphosphate 3'-phosphohydrolase (EC 3.1.3.7), encoded by bin20.fa_assembly.RAST.CDS.808_mRNA and bin20.fa_assembly.RAST.CDS.808.

Taurine and hypotaurine metabolism
- ATP + Acetate ⇌ ADP + Acetylphosphate in the cytosol. ATP:acetate phosphotransferase (EC 2.7.2.1, 2.7.2.15), encoded by bin20.fa_assembly.RAST.CDS.807 and bin20.fa_assembly.RAST.CDS.807_mRNA.
- Phosphate + Acetyl-CoA → CoA + Acetylphosphate in the cytosol. acetyl-CoA:phosphate acetyltransferase (EC 2.3.1.8), no gene assigned.

Selenoamino acid metabolism
- H2O + ATP + Selenomethionine → Phosphate + PPi + H+ + Se-Adenosylselenomethionine in the cytosol. ATP:L-selenomethione S-adenosyltransferase (EC 2.5.1.6), encoded by bin20.fa_assembly.RAST.CDS.1099 and bin20.fa_assembly.RAST.CDS.1099_mRNA.

Streptomycin biosynthesis
- Glucose-1-phosphate + TTP → PPi + dTDPglucose in the cytosol. dTTP:alpha-D-glucose-1-phosphate thymidylyltransferase (EC 2.7.7.24), encoded by bin20.fa_assembly.RAST.CDS.551_mRNA and bin20.fa_assembly.RAST.CDS.551.

Murein Biosynthesis
- H2O + two linked disacharide pentapeptide and tetrapeptide murein units (uncrosslinked, middle of chain) ⇌ D-Alanine + two linked disacharide tetrapeptide murein units (uncrosslinked, middle of chain) in the cytosol. murein D,D-carboxypeptidase (murein5p4p) (periplasm) (EC 3.4.16.4), encoded by bin20.fa_assembly.RAST.CDS.756_mRNA and bin20.fa_assembly.RAST.CDS.757_mRNA and bin20.fa_assembly.RAST.CDS.97 and bin20.fa_assembly.RAST.CDS.757 and bin20.fa_assembly.RAST.CDS.756 and bin20.fa_assembly.RAST.CDS.753 and bin20.fa_assembly.RAST.CDS.97_mRNA and bin20.fa_assembly.RAST.CDS.753_mRNA.
- H2O + two disacharide linked murein units, pentapeptide crosslinked tetrapeptide (A2pm->D-ala) (middle of chain) ⇌ D-Alanine + two disacharide linked murein units, tetrapeptide corsslinked tetrapeptide (A2pm->D-ala) (middle of chain) in the cytosol. murein D,D-carboxypeptidase (murein5px4p) (periplasm) (EC 3.4.16.4), encoded by bin20.fa_assembly.RAST.CDS.756_mRNA and bin20.fa_assembly.RAST.CDS.757_mRNA and bin20.fa_assembly.RAST.CDS.97 and bin20.fa_assembly.RAST.CDS.757 and bin20.fa_assembly.RAST.CDS.756 and bin20.fa_assembly.RAST.CDS.753 and bin20.fa_assembly.RAST.CDS.97_mRNA and bin20.fa_assembly.RAST.CDS.753_mRNA.

Galactose metabolism
- UDP-glucose ⇌ UDP-galactose in the cytosol. UDPglucose 4-epimerase (EC 5.1.3.2), encoded by bin20.fa_assembly.RAST.CDS.762 and bin20.fa_assembly.RAST.CDS.762_mRNA.
- UDP-galactose ⇌ UDP-D-galacto-1,4-furanose in the cytosol. UDP-D-galactopyranose furanomutase (EC 5.4.99.9), encoded by bin20.fa_assembly.RAST.CDS.766_mRNA and bin20.fa_assembly.RAST.CDS.766.

Oxidoreduction of electron transfer metabolites
- NADH [cytosol] + 4.5 H+ [cytosol] + Ubiquinone-8 [cytosol] → NAD [cytosol] + 3.5 H+ [extracellular space] + Ubiquinol-8 [cytosol]. NADH dehydrogenase (ubiquinone-8 & 3.5 protons) (EC 1.6.5.3), encoded by bin20.fa_assembly.RAST.CDS.1226_mRNA and bin20.fa_assembly.RAST.CDS.1226.

rubber biosynthesis
- Isopentenyldiphosphate + Farnesyldiphosphate → PPi + H+ + trans,trans,cis-Geranylgeranyl diphosphate in the cytosol. Farnesyl diphosphate:Isopentenyl diphosphate farnesyl cistransferase (EC 2.5.1.-), encoded by bin20.fa_assembly.RAST.CDS.643 and bin20.fa_assembly.RAST.CDS.643_mRNA.

Fructose and mannose metabolism
- D-fructose-1-phosphate ⇌ Glycerone-phosphate + D-Glyceraldehyde in the cytosol. D-Fructose 1-phosphate D-glyceraldehyde-3-phosphate-lyase (EC 4.1.2.13), encoded by bin20.fa_assembly.RAST.CDS.693 and bin20.fa_assembly.RAST.CDS.693_mRNA.

D-Glutamine and D-glutamate metabolism
- ATP + L-Alanine + UDP-MurNAc → ADP + Phosphate + H+ + UDP-N-acetylmuramoyl-L-alanine in the cytosol. UDP-N-acetylmuramate:L-alanine ligase (ADP-forming) (EC 6.3.2.8), encoded by bin20.fa_assembly.RAST.CDS.632_mRNA and bin20.fa_assembly.RAST.CDS.632.
- ATP + D-Glutamate + UDP-N-acetylmuramoyl-L-alanine → ADP + Phosphate + H+ + UDP-N-acetylmuramoyl-L-alanyl-D-glutamate in the cytosol. UDP-N-acetylmuramoyl-L-alanine:D-glutamate ligase(ADP-forming) (EC 6.3.2.9), encoded by bin20.fa_assembly.RAST.CDS.88_mRNA and bin20.fa_assembly.RAST.CDS.88.

Fatty acid activation
- ATP + CoA + hexadecenoate → PPi + AMP + Hexadecenoyl-CoA in the cytosol. fatty-acid--CoA ligase (hexadecenoate), peroxisomal, encoded by bin20.fa_assembly.RAST.CDS.156_mRNA and bin20.fa_assembly.RAST.CDS.156.
- ATP + CoA + octadecenoate → PPi + AMP + Octadecenoyl-CoA in the cytosol. fatty-acid--CoA ligase (octadecenoate), encoded by bin20.fa_assembly.RAST.CDS.156_mRNA and bin20.fa_assembly.RAST.CDS.156.

Butanoate metabolism
- ATP + CoA + Acetoacetate → PPi + AMP + H+ + Acetoacetyl-CoA in the cytosol. Acetoacetate:CoA ligase (AMP-forming) (EC 6.2.1.16), encoded by bin20.fa_assembly.RAST.CDS.156_mRNA and bin20.fa_assembly.RAST.CDS.156.

Sulfur metabolism
- 3-phosphoadenylylsulfate + trdrd → Adenosine 3-5-bisphosphate + H+ + Sulfite + trdox in the cytosol. adenosine 3',5'-bisphosphate,sulfite:oxidized-thioredoxin oxidoreductase (3'-phosphoadenosine-5'-phosphosulfate -forming) (EC 1.8.4.8), encoded by bin20.fa_assembly.RAST.CDS.920.
- 2 Cytochrome c3+ + H2O + Sulfite → 2 Cytochrome c2+ + Sulfate + 3 H+ in the cytosol. Sulfite:ferricytochrome-c oxidoreductase (EC 1.8.2.1), no gene assigned.

enterobacterial common antigen biosynthesis
- UDP-N-acetylglucosamine + Undecaprenylphosphate ⇌ UMP + Undecaprenyl diphospho N-acetyl-glucosamine in the cytosol. UDP-N-acetyl-D-glucosamine:undecaprenyl-phosphate N-acetyl-D-glucosamine phosphotransferase (EC 2.7.8.33), encoded by bin20.fa_assembly.RAST.CDS.220 and bin20.fa_assembly.RAST.CDS.220_mRNA.

long-chain fatty acid activation
- ATP + CoA + ocdca → PPi + AMP + H+ + strcoa in the cytosol. acyl-coenzyme A ligase (EC 6.2.1.3), encoded by bin20.fa_assembly.RAST.CDS.156_mRNA and bin20.fa_assembly.RAST.CDS.156.
- ATP + CoA + Myristic acid → PPi + AMP + H+ + Myristoyl-CoA in the cytosol. acyl-coenzyme A ligase (EC 6.2.1.3), encoded by bin20.fa_assembly.RAST.CDS.156_mRNA and bin20.fa_assembly.RAST.CDS.156.

D-Alanine metabolism
- ATP + 2 D-Alanine → ADP + Phosphate + H+ + Ala-Ala in the cytosol. D-AlanineD-Alanine ligase (ADP-forming) (EC 6.3.2.4), encoded by bin20.fa_assembly.RAST.CDS.110 and bin20.fa_assembly.RAST.CDS.110_mRNA.
- 2-Oxoglutarate + D-Alanine → Pyruvate + D-Glutamate in the cytosol. D-Alanine:2-oxoglutarate aminotransferase (EC 2.6.1.21), no gene assigned.

Nucleotide Metabolism
- AMP + Triphosphate ⇌ ADP + PPi in the cytosol. adenylate kinase (Inorganic triphosphate), encoded by bin20.fa_assembly.RAST.CDS.276 and bin20.fa_assembly.RAST.CDS.276_mRNA.

Tryptophan metabolism
- H2O + Indole-3-acetamide → NH3 + Indoleacetate in the cytosol. Indole-3-acetamide amidohydrolase (EC 3.5.1.4), encoded by bin20.fa_assembly.RAST.CDS.752.
- 2-Amino-3-carboxymuconate semialdehyde → H2O + Quinolinate in the cytosol. rxn02989, no gene assigned.

Propanoate metabolism
- CoA + 2-Oxobutyrate + 2 Oxidizedferredoxin → CO2 + H+ + Propionyl-CoA + 2 Reducedferredoxin in the cytosol. 2-oxobutanoate:ferredoxin 2-oxidoreductase (CoA-propanoylating) (EC 1.2.7.1, 1.2.7.2), encoded by bin20.fa_assembly.RAST.CDS.815 and bin20.fa_assembly.RAST.CDS.815_mRNA.
- NH3 + 2-Oxobutyrate → 1-Aminocyclopropane-1-carboxylate + H2O in the cytosol. 1-aminocyclopropane-1-carboxylate aminohydrolase (isomerizing) (EC 3.5.99.7, 4.1.99.4), no gene assigned.

ARG transport
- L-Arginine [extracellular space] + Ornithine [cytosol] ⇌ L-Arginine [cytosol] + Ornithine [extracellular space]. arginine/ornithine antiporter (periplasm), encoded by bin20.fa_assembly.RAST.CDS.1082_mRNA and bin20.fa_assembly.RAST.CDS.786_mRNA and bin20.fa_assembly.RAST.CDS.1082 and bin20.fa_assembly.RAST.CDS.786.

thioredoxin pathway
- NADP + Red-Thioredoxin ⇌ NADPH + H+ + Ox-Thioredoxin in the cytosol. NADPH-thioredoxin reductase (EC 1.8.1.9), encoded by bin20.fa_assembly.RAST.CDS.494_mRNA and bin20.fa_assembly.RAST.CDS.494.

thiazole component of thiamine diphosphate biosynthesis I
- L-Cysteine + Sulfur-Carrier-Proteins-ThiI → L-Alanine + C15812 in the cytosol. cysteine:[ThiI sulfur-carrier protein]-L-cysteine sulfurtransferase desulfurase, encoded by bin20.fa_assembly.RAST.CDS.857_mRNA and bin20.fa_assembly.RAST.CDS.1125 and bin20.fa_assembly.RAST.CDS.857.

Transport, Endoplasmic Reticular
- H2O [extracellular space] ⇌ H2O [cytosol]. H2Ot5, no gene assigned.

Lysine degradation
- 2-Oxo-6-aminocaproate → H2O + H+ + delta1-Piperideine-2-carboxylate in the cytosol. 6-Amino-2-oxohexanoate cyclation, no gene assigned.

Nucleotide Salvage Pathway
- H2O + ATP + H+ → NH3 + ITP in the cytosol. ATP aminohydrolase (EC 3.5.4.18), no gene assigned.

aminopropanol phosphate biosynthesis II
- H+ + L-2-Amino-acetoacetate → CO2 + Aminoacetone in the cytosol. L-2-amino-3-oxobutanoate decarboxylation (spontaneous), no gene assigned.

L-lysine degradation VII
- H2O2 + 2-Oxo-6-aminocaproate → H2O + CO2 + 5-Aminopentanoate in the cytosol. RXN-8243, no gene assigned.

Pyruvate metabolism
- NADH + Pyruvate + H+ → NAD + D-Lactate in the cytosol. (R)-Lactate:NAD+ oxidoreductase (EC 1.1.1.28), no gene assigned.

Phenylalanine metabolism
- NAD + CoA + Acetaldehyde → NADH + Acetyl-CoA + H+ in the cytosol. acetaldehyde:NAD+ oxidoreductase (CoA-acetylating) (EC 1.2.1.10), no gene assigned.
- NADH + NH3 + H+ + Phenylpyruvate → H2O + NAD + L-Phenylalanine in the cytosol. L-phenylalanine:NAD+ oxidoreductase (deaminating) (EC 1.4.1.20), no gene assigned.

Glyoxylate and dicarboxylate metabolism
- NAD + Formate → NADH + CO2 in the cytosol. Formate:NAD+ oxidoreductase (EC 1.17.1.9, 1.2.1.2), no gene assigned.
- H2O + NAD + Glycolaldehyde → Glycolate + NADH + 2 H+ in the cytosol. glycolaldehyde:NAD+ oxidoreductase (EC 1.2.1.21), no gene assigned.

ATP biosynthesis
- ADP [cytosol] + Phosphate [cytosol] + 4 H+ [extracellular space] → H2O [cytosol] + ATP [cytosol] + 3 H+ [cytosol]. F(1)-ATPase (EC 3.6.3.14, 7.1.2.2), no gene assigned.

Citric Acid Cycle
- Citrate → Isocitrate in the cytosol. citrate hydroxymutase (EC 4.2.1.3), no gene assigned.

NAD/NADH phosphorylation and dephosphorylation
- ATP + NADH → NADPH + ADP + H+ in the cytosol. ATP:NADH 2'-phosphotransferase (EC 2.7.1.86), no gene assigned.

nitrate reduction I (denitrification)
- Nitrate + Ubiquinol-8 → H2O + Nitrite + Ubiquinone-8 in the cytosol. NarA (EC 1.7.5.1, 1.7.99.4), no gene assigned.

superpathway of (Kdo)2-lipid A biosynthesis
- D-Ribulose5-phosphate → D-Arabinose5-phosphate in the cytosol. D-arabinose-5-phosphate aldose-ketose-isomerase (EC 5.3.1.13), no gene assigned.

Threonine and Lysine Metabolism
- NADPH + NH3 + 2 H+ + tetrahydrodipicolinate → NADP + meso-2,6-Diaminopimelate in the cytosol. diaminopimelate dehydrogenase, no gene assigned.

Insect hormone biosynthesis
- S-Adenosyl-homocysteine + Juvenile hormone III → Juvenile hormone III acid + S-Adenosyl-L-methionine in the cytosol. rxn11537 (EC 2.1.1.-), no gene assigned.
- H+ + Methanol + Juvenile hormone III acid → H2O + Juvenile hormone III in the cytosol. juvenile hormone III acylhydrolase (EC 3.1.1.59), no gene assigned.

Glycerolipid metabolism
- NAD + Glycerol → NADH + H+ + Glycerone in the cytosol. glycerol:NAD+ 2-oxidoreductase (EC 1.1.1.6), no gene assigned.

Valine, leucine, and isoleucine metabolism
- NAD + 2-Isopropylmalate → NADH + CO2 + 4MOP in the cytosol. 3-isopropylmalate dehydrogenase, no gene assigned.

Fatty Acid Degradation
- 2 Acetyl-CoA → CoA + Acetoacetyl-CoA in the cytosol. Acetyl-CoA:acetyl-CoA C-acetyltransferase (EC 2.3.1.9), no gene assigned.

Purine and Pyrimidine Biosynthesis
- S-Dihydroorotate + Menaquinone 7 → Orotate + mql7 in the cytosol. dihydroorotate dehydrogenase (EC 1.3.99.11), no gene assigned.
- GMP + H+ + dATP → GDP + dADP in the cytosol. guanylate kinase (GMP:dATP), no gene assigned.

L-lysine biosynthesis I
- L-Aspartate4-semialdehyde + Pyruvate → Dihydrodipicolinate + 2 H2O + H+ in the cytosol. L-Aspartate-4-semialdehyde hydro-lyase (adding pyruvate and cyclizing) (EC 4.2.1.52), no gene assigned.

Teichoic acid biosynthesis
- all-trans-Hexaprenyl diphosphate + Isopentenyldiphosphate → PPi + H+ + all-trans-Heptaprenyl diphosphate in the cytosol. trans-hexaprenyltranstransferase (EC 2.5.1.30, 2.5.1.-), no gene assigned.

Alternate Carbon Metabolism
- N-Acetyl-D-glucosamine1-phosphate + 2 H+ + UMP → H2O + UDP-N-acetylglucosamine in the cytosol. UDP-N-acetyl-D-glucosamine pyrophosphohydrolase (periplasm) (EC 3.6.1.45), no gene assigned.

Riboflavin metabolism
- ATP + Riboflavin → FMN + ADP + H+ in the cytosol. ATP:riboflavin 5'-phosphotransferase (EC 2.7.1.26), no gene assigned.
- ATP + FMN → PPi + FAD in the cytosol. ATP:FMN adenylyltransferase (EC 2.7.7.2), no gene assigned.

Lipids
- 12 NADPH + Acetyl-CoA + 17 H+ + 6 Malonyl-CoA → 5 H2O + 12 NADP + 7 CoA + 6 CO2 + Myristic acid in the cytosol. b-ketoacyl synthetase (n-C14:0), no gene assigned.

Synthesis and degradation of ketone bodies
- H2O + Acetyl-CoA + Acetoacetyl-CoA → HMG-CoA + CoA + H+ in the cytosol. acetyl-CoA:acetoacetyl-CoA C-acetyltransferase (thioester-hydrolysing, carboxymethyl-forming) (EC 2.3.3.10, 4.1.3.5), no gene assigned.

Cell Envelope Biosynthesis
- octanoate + ATP + ACP → Octanoyl-ACP + PPi + AMP + H+ in the cytosol. acyl-[acyl-carrier-protein] synthetase  (n-C8:0) (EC 6.2.1.20, 6.2.1.47), no gene assigned.

Oxidative Phosphorylation
- NAD [cytosol] + 2.8 H+ [extracellular space] + 2-Demethylmenaquinol 8 [cytosol] → NADH [cytosol] + 3.8 H+ [cytosol] + 2-Demethylmenaquinone 8 [cytosol]. NADH dehydrogenase (demethylmenaquinone-8 & 2.8 protons) (EC 1.6.5.3), no gene assigned.

Citrate cycle (TCA cycle)
- ATP + CoA + Succinate → ADP + Phosphate + Succinyl-CoA in the cytosol. Succinate:CoA ligase (ADP-forming) (EC 6.2.1.5), no gene assigned.
- NAD + Isocitrate → NADH + CO2 + 2-Oxoglutarate in the cytosol. Isocitrate:NAD+ oxidoreductase (decarboxylating) (EC 1.1.1.286, 1.1.1.41), no gene assigned.

superpathway of trimethylamine degradation
- ATP + L-Glutamate + Methanamine → N5-Methyl-L-glutamine + ADP + Phosphate + H+ in the cytosol. L-Glutamate:methylamine ligase (ADP-forming) (EC 6.3.4.12), no gene assigned.

Valine, leucine and isoleucine degradation
- NADH + NH3 + H+ + 3-Methyl-2-oxobutanoate → H2O + NAD + L-Valine in the cytosol. L-Valine:NAD+ oxidoreductase(deaminating) (EC 1.4.1.23, 1.4.1.-, 1.4.1.9), no gene assigned.
- NADH + NH3 + H+ + 4MOP → H2O + NAD + L-Leucine in the cytosol. L-leucine:NAD+ oxidoreductase(deaminating) (EC 1.4.1.9), no gene assigned.

NAD de novo biosynthesis IV (anaerobic)
- L-Aspartate + Fumarate → Succinate + H+ + Iminoaspartate in the cytosol. L-aspartate : fumarate oxidoreductase (deaminating) (EC 1.4.3.16), no gene assigned.

Fatty Acid Metabolism
- 2 NADPH + 3 H+ + Malonyl-CoA + Palmitate → H2O + 2 NADP + CoA + CO2 + ocdca in the cytosol. fatty acid synthase (n-C18:0), no gene assigned.
- 6 NADPH + Acetyl-CoA + 8 H+ + 3 Malonyl-CoA → 2 H2O + 6 NADP + 4 CoA + 3 CO2 + octanoate in the cytosol. fatty acid synthase (n-C8:0), lumped reaction, no gene assigned.

Alanine and Aspartate Metabolism
- NH3 + Pyruvate + FADH2 → H2O + FAD + H+ + D-Alanine in the cytosol. D-Amino acid dehydrogenase (EC 1.4.99.1), no gene assigned.

Thiamine metabolism
- ATP + Thiamin → AMP + TPP + H+ in the cytosol. ATP:thiamine diphosphotransferase (EC 2.7.6.2), no gene assigned.

Vitamin B6 metabolism
- L-Glutamine + Glyceraldehyde3-phosphate + D-Ribulose5-phosphate → 3 H2O + Phosphate + Pyridoxal phosphate + L-Glutamate + H+ in the cytosol. Pyridoxal 5-phosphate synthase, no gene assigned.